One subsystem of Generic genome-scale metabolic model of Homo sapiens (WalhoutLab/eFPA), a genome-scale metabolic model of Homo sapiens: 4197 reactions and 608 genes (part 13 of 19).

- Beta-Tocopherol [extracellular] → Beta-Tocopherol [cytosol]. Beta-Tocopherol (Vit. E) Transport, no gene assigned.
- benzoate [extracellular] ⇌ benzoate [cytosol]. Benzoate Transport (Diffusion) (EC 3.5.1.6), no gene assigned.
- benzoate [cytosol] ⇌ benzoate [endoplasmic reticulum]. Benzene Transporter, Endoplasmic Reticulum, no gene assigned.
- benzoate [cytosol] ⇌ benzoate [mitochondria]. Intracellular Transport of Benzoate, no gene assigned.
- CDP-diacylglycerol-LD-PI pool [cytosol] ⇌ CDP-diacylglycerol-LD-PI pool [mitochondria]. Intracellular Transport (EC 1.1.1.197), no gene assigned.
- (7Z,10Z,13Z,16Z,19Z)-docosapentaenoyl-CoA [cytosol] ⇌ (7Z,10Z,13Z,16Z,19Z)-docosapentaenoyl-CoA [peroxisome]. Fatty Acid Intracellular Transport, no gene assigned.
- CO2 [nucleus] ⇌ CO2 [cytosol]. CO2 Nuclear Transport via Diffusion, no gene assigned.
- ceramide-1P pool [cytosol] ⇌ ceramide-1P pool [extracellular]. Crmp Hs Transport (EC 2.7.7.15), no gene assigned. PMID 15585321.
- 4,8-dimethylnonanoylcarnitine [peroxisome] ⇌ 4,8-dimethylnonanoylcarnitine [mitochondria]. Carnitine Transport Peroxisome to Mitochondria, no gene assigned. PMID 12814641, 15464416.
- 1,2-diacylglycerol-LD-TAG pool [endoplasmic reticulum] → 1,2-diacylglycerol-LD-TAG pool [cytosol]. Transport of Diacylglycerol, Endoplasmatic Reticulum (EC 3.5.4.4), no gene assigned.
- dihydrofolate [cytosol] ⇌ dihydrofolate [mitochondria]. Dihydrofolate Reversible Mitochondrial Transport (EC 2.8.2.2), no gene assigned. PMID 11375437.
- farnesyl-PP [peroxisome] ⇌ farnesyl-PP [cytosol]. Lipid, Flip-Flop Intracellular Transport (EC 6.3.2.17), no gene assigned. PMID 12840657.
- farnesyl-PP [cytosol] ⇌ farnesyl-PP [endoplasmic reticulum]. Transport of Farnesyl Diphosphate into the Endoplasmic Reticulum, no gene assigned.
- farnesyl-PP [peroxisome] ⇌ farnesyl-PP [endoplasmic reticulum]. Lipid, Flip-Flop Intracellular Transport (EC 6.3.2.17), no gene assigned. PMID 12121718, 12840657, 14713247.
- Ley Glycolipid [extracellular] ⇌ Ley Glycolipid [cytosol]. Blood Group Intracellular Transport, no gene assigned.
- Ley Glycolipid [Golgi apparatus] ⇌ Ley Glycolipid [cytosol]. Blood Group Intracellular Transport, no gene assigned.
- Leb Glycolipid [extracellular] ⇌ Leb Glycolipid [cytosol]. Blood Group Intracellular Transport, no gene assigned.
- Leb Glycolipid [Golgi apparatus] ⇌ Leb Glycolipid [cytosol]. Blood Group Intracellular Transport (EC 3.2.1.51), no gene assigned.
- Galactosyl Glucosyl Ceramide [cytosol] ⇌ Galactosyl Glucosyl Ceramide [Golgi apparatus]. Transport of Galactosyl Glucosyl Ceramide (EC 3.2.1.23), no gene assigned.
- Galactosyl Glucosyl Ceramide [cytosol] ⇌ Galactosyl Glucosyl Ceramide [lysosome]. Transport of Galactosyl Glucosyl Ceramide (EC 3.2.1.23), no gene assigned.
- GDP [cytosol] ⇌ GDP [Golgi apparatus]. Transport of Guanosine-5'-Diphosphate (EC 2.1.2.10), no gene assigned.
- (S)-Glycerate [cytosol] → (S)-Glycerate [extracellular]. Secretion of L-Glycerate (EC 1.2.3.5), no gene assigned. PMID 9604805.
- (2E)-hexadecenoyl-CoA [cytosol] ⇌ (2E)-hexadecenoyl-CoA [peroxisome]. Transport of Trans-Hexadec-2-Enoyl Coenzyme A, no gene assigned.
- ATP [cytosol] + H2O [cytosol] + K+ [extracellular] → ADP [cytosol] + H+ [extracellular] + K+ [cytosol] + Pi [cytosol]. H+/K+ Gastric/Non-Gastric P-ATPase And ABC ATPase (EC 3.6.3.10), encoded by ATP4A and ATP4B. PMID 2160952, 7900835.
- HMG-CoA [cytosol] ⇌ HMG-CoA [peroxisome]. Hydroxymethylglutaryl Coenzyme A Reversible Peroxisomal Transport, no gene assigned. PMID 14713247.
- 4-hydroxyretinoic acid [cytosol] ⇌ 4-hydroxyretinoic acid [nucleus]. 4-Hydroxyretinoic Acid Transport, Nuclear, no gene assigned. PMID 1503811.
- H+ [cytosol] ⇌ H+ [endoplasmic reticulum]. H Transporter, Endoplasmic Reticulum, no gene assigned.
- H+ [cytosol] ⇌ H+ [peroxisome]. H Transporter, Peroxisome, no gene assigned.
- hypoxanthine [lysosome] ⇌ hypoxanthine [cytosol]. Hypoxanthine Faciliated Transport from Lysosome, encoded by SLC29A3. PMID 12838422, 15701636, 2925670.
- hypoxanthine [cytosol] ⇌ hypoxanthine [extracellular]. HMR_4848, encoded by SLC29A2. PMID 12838422, 168203, 3728675, 8438778, 12006583, 14747464, 16595656, 17187757, 17279066, 6778226, 7479738, 7419607, 1260500.
- hypoxanthine [cytosol] → hypoxanthine [peroxisome]. HMR_8754, no gene assigned.
- inosine [lysosome] ⇌ inosine [cytosol]. Transport of Inosine, Faciliated, Lysosomal, encoded by SLC29A3. PMID 12838422, 15701636, 2925670.
- adenosine [cytosol] + inosine [extracellular] ⇌ adenosine [extracellular] + inosine [cytosol]. HMR_4844 (EC 2.3.1.85), encoded by FASN. PMID 1550832, 8438778.
- adenosine [extracellular] + Na+ [extracellular] → adenosine [cytosol] + Na+ [cytosol]. HMR_4845, encoded by SLC28A2 or SLC28A1 or SLC28A3. PMID 12856181, 10772724.
- adenosine [cytosol] ⇌ adenosine [extracellular]. HMR_5032, encoded by SLC29A1 or SLC29A4 or SLC29A2. PMID 12838422, 12006583, 14747464, 16595656, 17187757, 17279066, 7479738.
- adenosine [extracellular] + 2 Na+ [extracellular] → adenosine [cytosol] + 2 Na+ [cytosol]. HMR_6355, encoded by SLC28A3. PMID 12856181.
- adenosine [cytosol] ⇌ adenosine [mitochondria]. HMR_5031, encoded by SLC29A1. PMID 12838422, 12006583, 14747464, 16595656, 17187757, 17279066, 7479738.
- adenosine [cytosol] ⇌ adenosine [lysosome]. HMR_7714, encoded by SLC29A3.
- adenosine [extracellular] + H+ [extracellular] ⇌ adenosine [cytosol] + H+ [cytosol]. Adenosine Transport Cnt3, encoded by SLC29A4 or SLC28A3.
- inosine [cytosol] ⇌ inosine [extracellular]. HMR_5042, encoded by SLC29A1 or SLC29A2. PMID 12838422, 12006583, 14747464, 16595656, 17187757, 17279066, 7479738.
- inosine [extracellular] + Na+ [extracellular] → inosine [cytosol] + Na+ [cytosol]. HMR_6353, encoded by SLC28A2 or SLC28A3. PMID 12856181, 10772724.
- inosine [cytosol] ⇌ inosine [mitochondria]. HMR_8910, encoded by SLC29A1.
- H+ [extracellular] + inosine [extracellular] ⇌ H+ [cytosol] + inosine [cytosol]. Inosine Transport in via Proton Symport, Reversible, encoded by SLC28A3.
- inosine [extracellular] + 2 Na+ [extracellular] → inosine [cytosol] + 2 Na+ [cytosol]. HMR_6357, encoded by SLC28A3. PMID 12856181.
- isopentenyl-pPP [endoplasmic reticulum] ⇌ isopentenyl-pPP [cytosol]. Isopentenyl Diphosphate Transport, Endoplasmatic Reticulum (EC 5.3.3.2), no gene assigned. PMID 11111079.
- isopentenyl-pPP [cytosol] ⇌ isopentenyl-pPP [peroxisome]. HMR_3948, no gene assigned.
- lactose [Golgi apparatus] → lactose [extracellular]. Lactose Transport from Golgi to Extracellular (Via Vesicle) (EC 1.14.13.9), no gene assigned.
- ATP [cytosol] + H2O [cytosol] + lipoic acid [extracellular] + Na+ [extracellular] → ADP [cytosol] + H+ [cytosol] + lipoic acid [cytosol] + Na+ [cytosol] + Pi [cytosol]. Transport of Lipoate  via Sodium Symport, encoded by SLC5A6. PMID 10329687, 10334869, 12646417, 15561972, 9516450.
- 2-lysolecithin pool [extracellular] ⇌ 2-lysolecithin pool [cytosol]. Lysophosphatidylcholine Transport, no gene assigned. PMID 9430701.
- 1-acylglycerol-3P pool [extracellular] ⇌ 1-acylglycerol-3P pool [cytosol]. Monoacylglycerol 2 Transport (EC 1.2.1.5), no gene assigned. PMID 10344773.
- Na+ [extracellular] ⇌ Na+ [cytosol]. Sodium Transport (Uniport), encoded by SLC5A1 or SLC5A5 or SLC5A3. PMID 10893432, 11024018, 11034615, 12679487, 12748858, 1372904, 15546855, 2490366, 7537337, 7789985, 8063771, 8559252, 8806637, 9341168.
- Na+ [cytosol] + NH4+ [extracellular] ⇌ Na+ [extracellular] + NH4+ [cytosol]. Sodium/Ammonium Proton Antiporter, encoded by SLC9A3 or SLC9A1 or SLC9A2. PMID 10444453, 12845533, 2536298, 2581505, 7631746, 8199403, 8595899.
- H+ [extracellular] + NH4+ [cytosol] ⇌ H+ [cytosol] + NH4+ [extracellular]. Transport of Ammonium ion via Proton Antiport (EC 2.7.4.6), encoded by RHAG or RHBG. PMID 10444453, 11024028, 12920597, 1417776, 14966114, 15284342, 8595899.
- NH4+ [cytosol] ⇌ NH4+ [nucleus]. Transport of Ammonium ion, Nuclear, no gene assigned.
- NH4+ [cytosol] ⇌ NH4+ [peroxisome]. Transport of Ammonium ion, Peroxisomal (EC 2.7.4.6), no gene assigned.
- octanoyl-CoA [cytosol] ⇌ octanoyl-CoA [peroxisome]. Fatty Acid Intracellular Transport, no gene assigned.
- 4-oxo-13-cis-retinoate [cytosol] ⇌ 4-oxo-13-cis-retinoate [nucleus]. 4-Oxo-Retinoic Acid Transport, Nuclear, no gene assigned. PMID 1503811.
- 13-cis-oxo-retinoate [cytosol] ⇌ 13-cis-oxo-retinoate [nucleus]. 13-Cis-4-Oxo-Retinoic Acid Transport, Nuclear, no gene assigned. PMID 1503811.
- oxalate [peroxisome] → oxalate [cytosol]. Oxalate Transport Out of Peroxisome (EC 4.1.1.23), no gene assigned. PMID 15240345.
- phosphatidate-LD-TAG pool [cytosol] ⇌ phosphatidate-LD-TAG pool [endoplasmic reticulum]. Phosphatidate Scramblase, no gene assigned. PMID 10856717.
- phosphatidate-LD-TAG pool [cytosol] ⇌ phosphatidate-LD-TAG pool [Golgi apparatus]. Phosphatidate Scramblase, no gene assigned. PMID 10856717.
- phosphatidate-LD-TAG pool [cytosol] ⇌ phosphatidate-LD-TAG pool [nucleus]. Phosphatidate Transport, Nuclear, no gene assigned.
- ATP [cytosol] + H2O [cytosol] + PC-LD pool [mitochondria] → ADP [cytosol] + H+ [cytosol] + PC-LD pool [cytosol] + Pi [cytosol]. Phosphatidylcholine Flippase (EC 3.6.3.1), encoded by ATP10A. PMID 10856717, 11353404.
- ATP [cytosol] + H2O [cytosol] + PC-LD pool [cytosol] → ADP [cytosol] + H+ [cytosol] + PC-LD pool [extracellular] + Pi [cytosol]. HMR_0476, encoded by ABCB4 or ABCA1. PMID 16858612.
- PC-LD pool [cytosol] ⇌ PC-LD pool [Golgi apparatus]. HMR_0734, no gene assigned.
- PC-LD pool [cytosol] → PC-LD pool [extracellular]. Transport of Phosphatidylcholine, no gene assigned.
- PC-LD pool [cytosol] ⇌ PC-LD pool [nucleus]. Phosphatidylcholine Scramblase, no gene assigned.
- Phytanate [extracellular] ⇌ Phytanate [cytosol]. Fatty Acid Transport via Diffusion (EC 1.14.99.1), no gene assigned.
- Pi [endoplasmic reticulum] ⇌ Pi [cytosol]. Phosphate Transport, Endoplasmic Reticulum, encoded by SLC37A4. PMID 11879177.
- Pi [cytosol] ⇌ Pi [peroxisome]. Phosphate Transporter, Peroxisome (EC 2.4.1.198), no gene assigned.
- 2(S)-pristanal [peroxisome] ⇌ 2(S)-pristanal [cytosol]. Transport of Pristanal, Peroxisomal, no gene assigned.
- pristanic acid [peroxisome] ⇌ pristanic acid [cytosol]. Transport of Pristanic Acid, Peroxisomal (EC 1.13.11.27), no gene assigned.
- ATP [cytosol] + H2O [cytosol] + pristanic acid [cytosol] → ADP [cytosol] + H+ [cytosol] + Pi [cytosol] + pristanic acid [extracellular]. Transport (ATP-Dependent) into Extracellular Space, no gene assigned. PMID 9831619, 5555776, 23104810.
- pyridoxamine-phosphate [cytosol] ⇌ pyridoxamine-phosphate [mitochondria]. Pyridoxamine 5'-Phosphate Transport via Diffusion, Mitochondrial, no gene assigned. PMID 6263901, 7174673.
- pyridoxal-phosphate [cytosol] ⇌ pyridoxal-phosphate [mitochondria]. Pyridoxal 5'-Phosphate Transport via Diffusion, Mitochondrial, no gene assigned. PMID 6263901, 7174673.
- 13-cis-retinoate [cytosol] ⇌ 13-cis-retinoate [nucleus]. 13-Cis-Retinoic Acid Transport, Nuclear (EC 2.4.2.2), no gene assigned. PMID 1503811.
- retinyl-ester [cytosol] → retinyl-ester [extracellular]. Fatty Acid Retinol Efflux, no gene assigned. PMID 1503811.
- Fatty Acid 9-Cis-Retinol [cytosol] → Fatty Acid 9-Cis-Retinol [extracellular]. Fatty Acid Retinol Efflux (9-Cis), no gene assigned. PMID 1503811.
- 4,8-Dimethylnonanoyl Coenzyme A [cytosol] ⇌ 4,8-Dimethylnonanoyl Coenzyme A [peroxisome]. Sterol Carrier Protein 2 (EC 1.5.1.10), encoded by SCP2. PMID 1703300.
- Protein-Linked Serine Or Threonine Residue (O-Glycosylation Site) [Golgi apparatus] ⇌ Protein-Linked Serine Or Threonine Residue (O-Glycosylation Site) [lysosome]. Ser/Thr Transport (from Golgi to Lysosome), no gene assigned. PMID 10811962, 11161786.
- 2 H2O [mitochondria] + thiamin-PP [cytosol] → 2 H2O [cytosol] + thiamin-PP [mitochondria]. Thiamine Diphosphate Transport in via Anion Antiport, Mitochondria, no gene assigned. PMID 12014993.
- 3 H2O [extracellular] + thiamin-PPP [cytosol] → 3 H2O [cytosol] + thiamin-PPP [extracellular]. Thiamine Triphosphate Transport in via Anion Antiport, encoded by SLC19A1. PMID 10542220, 14770311.
- (5Z,8Z,11Z,14Z,17Z)-eicosapentaenoyl-CoA [cytosol] ⇌ (5Z,8Z,11Z,14Z,17Z)-eicosapentaenoyl-CoA [peroxisome]. Fatty Acid Intracellular Transport, no gene assigned.
- 26-hydroxycholesterol [endoplasmic reticulum] ⇌ 26-hydroxycholesterol [mitochondria]. 27 Hydroxy Cholesterol Transport, no gene assigned.
- 26-hydroxycholesterol [mitochondria] ⇌ 26-hydroxycholesterol [cytosol]. Transport of 26-Hydroxycholesterol, Intracellular, no gene assigned.
- 26-hydroxycholesterol [cytosol] → 26-hydroxycholesterol [extracellular]. Transport of 26-Hydroxycholesterol, Extracellular Space, within Lipoproteins, no gene assigned. PMID 10998465.
- 5beta-cholestane-3alpha,7alpha-diol [cytosol] ⇌ 5beta-cholestane-3alpha,7alpha-diol [endoplasmic reticulum]. Lipid, Flip-Flop Intracellular Transport, no gene assigned. PMID 12840657.
- 7alpha,12alpha-dihydroxycholest-4-en-3-one [mitochondria] ⇌ 7alpha,12alpha-dihydroxycholest-4-en-3-one [endoplasmic reticulum]. Lipid, Flip-Flop Intracellular Transport, no gene assigned. PMID 12840657.
- 7alpha,12alpha-dihydroxycholest-4-en-3-one [endoplasmic reticulum] + ATP [endoplasmic reticulum] + H2O [endoplasmic reticulum] → 7alpha,12alpha-dihydroxycholest-4-en-3-one [cytosol] + ADP [endoplasmic reticulum] + H+ [endoplasmic reticulum] + Pi [endoplasmic reticulum]. HMR_1592, no gene assigned. PMID 12543708.
- 7alpha,12alpha-dihydroxycholest-4-en-3-one [cytosol] ⇌ 7alpha,12alpha-dihydroxycholest-4-en-3-one [endoplasmic reticulum]. HMR_1593, no gene assigned. PMID 12543708.
- 7alpha,12alpha-dihydroxycholest-4-en-3-one [cytosol] + ATP [cytosol] + H2O [cytosol] → ADP [cytosol] + H+ [cytosol] + Pi [cytosol] + 7alpha,12alpha-dihydroxycholest-4-en-3-one [extracellular]. Transport of 7Alpha, 12Alpha-Dihydroxycholest-4-En-3-One, Active Transport, encoded by ABCB11 or ABCC3 or ABCC11. PMID 19498215.
- Cholesterol Ester [extracellular] ⇌ Cholesterol Ester [cytosol]. Cholesterol Ester Transporter, no gene assigned. PMID 12840657.
- cholest-5-ene-3beta,7alpha,24(S)-triol [endoplasmic reticulum] ⇌ cholest-5-ene-3beta,7alpha,24(S)-triol [cytosol]. 24 Trihydroxy Cholesterol Transport (EC 6.2.1.7), no gene assigned.
- cholest-5-ene-3beta,7alpha,24(S)-triol [cytosol] ⇌ cholest-5-ene-3beta,7alpha,24(S)-triol [extracellular]. 24 Trihydroxy Cholesterol Transport (EC 6.2.1.7), no gene assigned.
- cholest-5-ene-3beta,7alpha,25-triol [endoplasmic reticulum] ⇌ cholest-5-ene-3beta,7alpha,25-triol [cytosol]. 25 Trihydroxy Cholesterol Transport (EC 6.2.1.7), no gene assigned.
- cholest-5-ene-3beta,7alpha,25-triol [cytosol] ⇌ cholest-5-ene-3beta,7alpha,25-triol [extracellular]. 25 Trihydroxy Cholesterol Transport (EC 6.2.1.7), no gene assigned.
- cholest-5-ene-3beta,7alpha,27-triol [endoplasmic reticulum] ⇌ cholest-5-ene-3beta,7alpha,27-triol [cytosol]. 27 Trihydroxy Cholesterol Transport, no gene assigned.
- cholest-5-ene-3beta,7alpha,27-triol [cytosol] ⇌ cholest-5-ene-3beta,7alpha,27-triol [extracellular]. 27 Trihydroxy Cholesterol Transport, no gene assigned.
- arachidonate [lysosome] → arachidonate [endoplasmic reticulum]. Transport Reaction, no gene assigned. PMID 11023036, 12739169, 12856180, 12883891, 1554704, 18021224, 4553030, 793184, 8725559, 8781017.
- palmitate [lysosome] → palmitate [endoplasmic reticulum]. Transport Reaction, no gene assigned. PMID 11023036, 12739169, 12856180, 12883891, 1554704, 18021224, 4553030, 793184, 8725559, 8781017.
- stearidonic acid [lysosome] → stearidonic acid [endoplasmic reticulum]. Solute Carrier Family 27 (Fatty Acid Transporter), Member 5 Tcdb:4.C.1.1.5 Tcdb:4.C.1.1.8, encoded by SLC27A5. PMID 11023036, 12739169, 12856180, 12883891, 1554704, 18021224, 4553030, 793184, 8725559, 8781017.
- linoleate [lysosome] → linoleate [endoplasmic reticulum]. Vesicular Transport, no gene assigned. PMID 11023036, 12739169, 12856180, 12883891, 1554704, 18021224, 4553030, 793184, 8725559, 8781017.
- lanosterol [endoplasmic reticulum] → lanosterol [peroxisome]. Postulated Transport Reaction, no gene assigned. PMID 11023036, 12739169, 12856180, 12883891, 1554704, 18021224, 4553030, 793184, 8725559, 8781017.
- choloyl-CoA [endoplasmic reticulum] ⇌ choloyl-CoA [cytosol]. Postulated Transport Reaction, no gene assigned. PMID 10884298, 6469982.
- choloyl-CoA [cytosol] ⇌ choloyl-CoA [peroxisome]. HMR_1656, no gene assigned. PMID 10884298, 6469982.
- choloyl-CoA [cytosol] + H+ [inner mitochondria] → choloyl-CoA [mitochondria] + H+ [mitochondria]. HMR 7758, encoded by DBI.
- 25(R)DHCA-CoA [endoplasmic reticulum] + ATP [endoplasmic reticulum] + H2O [endoplasmic reticulum] → 25(R)DHCA-CoA [peroxisome] + ADP [endoplasmic reticulum] + H+ [endoplasmic reticulum] + Pi [endoplasmic reticulum]. Postulated Transport Reaction, no gene assigned. PMID 12543708, 17034878.
- ATP [peroxisome] + H2O [peroxisome] + taurocholate [peroxisome] → ADP [peroxisome] + H+ [peroxisome] + Pi [peroxisome] + taurocholate [extracellular]. Vesicular Transport, no gene assigned. PMID 12663868, 14716480, 15209530, 15297262, 1599411, 17416343, 9068608.
- 3alpha,7alpha-dihydroxy-5beta-cholest-24-enoyl-CoA [mitochondria] ⇌ 3alpha,7alpha-dihydroxy-5beta-cholest-24-enoyl-CoA [cytosol]. Postulated Transport Reaction, no gene assigned. PMID 10884298, 6469982.
- ATP [peroxisome] + H2O [peroxisome] + taurochenodeoxycholate [peroxisome] → ADP [peroxisome] + H+ [peroxisome] + Pi [peroxisome] + taurochenodeoxycholate [extracellular]. Vesicular Transport, no gene assigned. PMID 15297262, 17416343.
- gamma-linolenate [lysosome] → gamma-linolenate [endoplasmic reticulum]. Vesicular Transport (EC 3.1.1.13), no gene assigned. PMID 11023036, 12739169, 12856180, 12883891, 1554704, 18021224, 4553030, 793184, 8725559, 8781017.
- oleate [lysosome] → oleate [endoplasmic reticulum]. Vesicular Transport (EC 3.1.1.13), no gene assigned. PMID 11023036, 12739169, 12856180, 12883891, 1554704, 18021224, 4553030, 793184, 8725559, 8781017.
- palmitolate [lysosome] → palmitolate [endoplasmic reticulum]. Vesicular Transport (EC 3.1.1.13), no gene assigned. PMID 11023036, 12739169, 12856180, 12883891, 1554704, 18021224, 4553030, 793184, 8725559, 8781017.
- linolenate [lysosome] → linolenate [endoplasmic reticulum]. Vesicular Transport, no gene assigned. PMID 11023036, 12739169, 12856180, 12883891, 1554704, 18021224, 4553030, 793184, 8725559, 8781017.
- dihomo-gamma-linolenate [lysosome] → dihomo-gamma-linolenate [endoplasmic reticulum]. Vesicular Transport, no gene assigned. PMID 11023036, 12739169, 12856180, 12883891, 1554704, 18021224, 4553030, 793184, 8725559, 8781017.
- formaldehyde [extracellular] ⇌ formaldehyde [cytosol]. Free Diffusion (EC 4.2.1.1), no gene assigned. PMID 10938543, 11493685, 12713833, 12747791, 14640555, 17259996, 17504134, 17826101, 7011879, 7672338.
- formaldehyde [cytosol] ⇌ formaldehyde [mitochondria]. HMR_8532, no gene assigned.
- formaldehyde [cytosol] ⇌ formaldehyde [peroxisome]. HMR 3867, no gene assigned.
- formaldehyde [cytosol] ⇌ formaldehyde [lysosome]. HMR_8531, no gene assigned.
- Pi [cytosol] → Pi [extracellular]. Facilitated Diffusion (EC 4.2.1.1), no gene assigned. PMID 10938543, 11493685, 12713833, 12747791, 14640555, 17259996, 17504134, 17826101, 7011879, 7672338.
- thioredoxin [cytosol] → thioredoxin [mitochondria]. Active Transport (EC 3.4.19.9), no gene assigned. PMID 12930836, 16288981, 911815.
- palmitoleoyl-CoA [cytosol] ⇌ palmitoleoyl-CoA [mitochondria]. Postulated Transport Reaction (EC 2.3.1.86), no gene assigned.
- ATP [cytosol] + H2O [cytosol] + Gm4-Pool [cytosol] → ADP [cytosol] + H+ [cytosol] + Pi [cytosol] + Gm4-Pool [extracellular]. ATP-Binding Cassette (ABC) Tcdb:3.A.1.211.1 (EC 1.3.1.27), encoded by ABCA1. PMID 16858612.
- gamma-linolenoyl-CoA [cytosol] ⇌ gamma-linolenoyl-CoA [endoplasmic reticulum]. Utilized Transport, no gene assigned. PMID 10049700, 10574970, 11389679, 11557028, 11564694, 12824232, 12930836, 14574404, 16288981, 911815.
- dihomo-gamma-linolenoyl-CoA [cytosol] ⇌ dihomo-gamma-linolenoyl-CoA [endoplasmic reticulum]. Utilized Transport, no gene assigned. PMID 10049700, 10574970, 11389679, 11557028, 11564694, 12824232, 12930836, 14574404, 16288981, 911815.
- 1.5 Na+ [extracellular] + Pi [extracellular] ⇌ 1.5 Na+ [cytosol] + Pi [cytosol]. Phosphate Transport In/Out via Na+ Symporter, encoded by SLC20A1 or SLC20A2. PMID 12759754.
- O-acetylcarnitine [peroxisome] ⇌ O-acetylcarnitine [cytosol]. Transport of Acetylcarnitine from Peroxisomes to Cytosol, encoded by SLC25A20.
- O-acetylcarnitine [cytosol] ⇌ O-acetylcarnitine [mitochondria]. O-Acetylcarnintine Transport into Mitochondria via Diffusion (EC 3.1.3.2), encoded by SLC25A20. PMID 14598172, 977593.
- Na+ [cytosol] + O-acetylcarnitine [cytosol] ⇌ Na+ [extracellular] + O-acetylcarnitine [extracellular]. Transport of O-Acetylcarnitine, encoded by SLC22A5.
- O-acetylcarnitine [extracellular] ⇌ O-acetylcarnitine [cytosol]. Transport of Acetyl Carnitine, no gene assigned.
- 4,8-dimethylnonanoylcarnitine [peroxisome] ⇌ 4,8-dimethylnonanoylcarnitine [cytosol]. Transport of Dimethylnonanoylcarnitine from Peroxisomes to Cytosol, encoded by SLC25A20.
- (4Z,7Z,10Z,13Z,16Z)-docosapentaenoyl-CoA [cytosol] + ATP [cytosol] + H2O [cytosol] → (4Z,7Z,10Z,13Z,16Z)-docosapentaenoyl-CoA [peroxisome] + ADP [cytosol] + H+ [cytosol] + Pi [cytosol]. Transport of Docosapentenoylcoa into Peroxisomes., encoded by ABCD1 and ABCD2. PMID 18854420.
- ATP [cytosol] + H2O [cytosol] + 13-Docosenoyl Coenzyme A [cytosol] → ADP [cytosol] + H+ [cytosol] + Pi [cytosol] + 13-Docosenoyl Coenzyme A [peroxisome]. Transport of 13-Docosenoylcoa into Peroxisomes, encoded by ABCD1 and ABCD2. PMID 18854420.
- ATP [cytosol] + docosanoyl-CoA [cytosol] + H2O [cytosol] → ADP [cytosol] + docosanoyl-CoA [peroxisome] + H+ [cytosol] + Pi [cytosol]. Transport of Behenoylcoa into Peroxisomes, encoded by ABCD1 and ABCD2. PMID 18854420.
- (15Z)-tetracosenoyl-CoA [cytosol] + ATP [cytosol] + H2O [cytosol] → (15Z)-tetracosenoyl-CoA [peroxisome] + ADP [cytosol] + H+ [cytosol] + Pi [cytosol]. Transport of Nervonylcoa into Peroxisomes, encoded by ABCD1 and ABCD2. PMID 18854420.
- ATP [cytosol] + H2O [cytosol] + phytanoyl-CoA [cytosol] → ADP [cytosol] + H+ [cytosol] + phytanoyl-CoA [peroxisome] + Pi [cytosol]. Transport of Phytanoylcoa from Cytosol to Peroxisomes., encoded by ABCD3. PMID 11356164.
- (6Z,9Z,12Z,15Z)-octadecatetraenoyl-CoA [cytosol] + ATP [cytosol] + H2O [cytosol] → ADP [cytosol] + H+ [cytosol] + Pi [cytosol] + (6Z,9Z,12Z,15Z)-octadecatetraenoyl-CoA [peroxisome]. Transport of Stearidonylcoa into Peroxisomes., encoded by ABCD1.
- H+ [extracellular] + D-Alanyl-D-Alanine [extracellular] → H+ [cytosol] + D-Alanyl-D-Alanine [cytosol]. Transport of Alanylalanine by the Apical Pept1 Amino Acid Transporters, encoded by SLC15A1. PMID 7858848, 14965252, 14977407, 10330047.
- H+ [extracellular] + carnosine [extracellular] → carnosine [cytosol] + H+ [cytosol]. Transport of L-Carnosine by the Apical Pept1 Amino Acid Transporters, encoded by SLC15A1. PMID 7858848, 14965252, 14977407, 10330047.
- carnosine [extracellular] ⇌ carnosine [cytosol]. Transport of Carnosine, no gene assigned.
- carnosine [lysosome] → carnosine [cytosol]. Transport of L-Carnosine by Hpt3 Or Hpt4 Peptide Transporter, encoded by SLC15A3 or SLC15A4. PMID 16289537, 12905028, 17681807.
- Glycyl-Glycine [extracellular] → Glycyl-Glycine [cytosol]. Transport of Glycyl-Glycine by the Apical Pept1 Amino Acid Transporters, encoded by SLC15A1. PMID 7858848, 14965252, 14977407, 10330047.
- H+ [extracellular] + Glycyl-Phenylalanine [extracellular] → H+ [cytosol] + Glycyl-Phenylalanine [cytosol]. Transport of Glycylphenylalanine by the Apical Pept1 Amino Acid Transporters, encoded by SLC15A1. PMID 7858848, 14965252, 14977407, 10330047.
- H+ [extracellular] + Glycylsarcosine [extracellular] → H+ [cytosol] + Glycylsarcosine [cytosol]. Transport of Glycylsarcosine by the Apical Pept1 Amino Acid Transporters, encoded by SLC15A1. PMID 7858848, 14965252, 14977407, 10330047.
- H+ [lysosome] + histidine [lysosome] → H+ [cytosol] + histidine [cytosol]. Transport of L-Histidine by Hpt3 Or Hpt4 Peptide Transporters, encoded by SLC15A3 or SLC15A4. PMID 16289537, 12905028, 17681807.
- 2 5(S)-HPETE [cytosol] ⇌ 2 5(S)-HPETE [endoplasmic reticulum]. Transport of 5-HPETE into the Enterocytes, encoded by FABP1. PMID 9555061, 9054409, 9082452.
- H+ [extracellular] + Leucyl-Glycine [extracellular] → H+ [cytosol] + Leucyl-Glycine [cytosol]. Transport of Leucylglycine by the Apical Pept1 Amino Acid Transporters, encoded by SLC15A1. PMID 7858848, 14965252, 14977407, 10330047.
- alpha-tocopherol [cytosol] + ATP [cytosol] + H2O [cytosol] → ADP [cytosol] + alpha-tocopherol [extracellular] + H+ [cytosol] + Pi [cytosol]. Efflux of Alpha-Tocopherol into the Lyphatics in Chylomicrons, encoded by ABCA1. PMID 15213020, 17320165.
- D-3-amino-isobutanoate [cytosol] ⇌ D-3-amino-isobutanoate [mitochondria]. Transport of 3Aib_D into Mitochondria, no gene assigned.
- SAH [mitochondria] ⇌ SAH [cytosol]. Diffusion of S-Adenosyl-L-Homocysteine, no gene assigned. PMID 8283303.
- ubiquinone [extracellular] ⇌ ubiquinone [cytosol]. Transport of Q10, no gene assigned.
- dATP [cytosol] → dATP [mitochondria]. Transport of dATP into Mitochondria, no gene assigned. PMID 16816105, 17403938.
- dCTP [cytosol] → dCTP [mitochondria]. Transport of dCTP into Mitochondria, no gene assigned. PMID 16816105, 17403938.
- dGTP [cytosol] → dGTP [mitochondria]. Transport of dGTP into Mitochondria, no gene assigned. PMID 16816105, 17403938.
- DHAP [mitochondria] → DHAP [cytosol]. Transport of Dihydroxyacetone Phosphate into Cytosol, no gene assigned.
- DHAP [cytosol] ⇌ DHAP [peroxisome]. HMR_4393, no gene assigned. PMID 17045662.
- DHAP [extracellular] ⇌ DHAP [cytosol]. Transport of Dihydroxyacetone Phosphate, no gene assigned.
- dTTP [cytosol] → dTTP [mitochondria]. Transport of dTTP into Mitochondria, no gene assigned. PMID 16816105, 17403938.
- H2O + FMN → Pi + riboflavin in the extracellular. Acid Phosphatase (FMN), Extracellular, encoded by ACP1 or ALPI.
- riboflavin [cytosol] ⇌ riboflavin [extracellular]. HMR_6505, no gene assigned.
- ATP [cytosol] + H2O [cytosol] + riboflavin [extracellular] → ADP [cytosol] + H+ [cytosol] + Pi [cytosol] + riboflavin [cytosol]. HMR_8730, encoded by SLC52A3.
- ATP [cytosol] + H2O [cytosol] + riboflavin [cytosol] → ADP [cytosol] + H+ [cytosol] + Pi [cytosol] + riboflavin [extracellular]. Secretion of Riboflavin, encoded by SLC52A1 or SLC52A2. PMID 21854757, 20463145.
- H+ [cytosol] + K+ [extracellular] ⇌ H+ [extracellular] + K+ [cytosol]. K Transport, no gene assigned.
- NAD+ [cytosol] ⇌ NAD+ [mitochondria]. Transport of NAD into Mitochondria, no gene assigned.
- H2O + pantetheine → pantothenate + cysteamine in the extracellular. (R)-Pantetheine Amidohydrolase (EC 3.5.1.92), no gene assigned.
- O2 + cysteamine → H+ + hypotaurine in the extracellular. Cysteamine:Oxygen Oxidoreductase, Extracellular (EC 1.13.11.19), no gene assigned.
- Na+ [extracellular] + pantothenate [extracellular] → Na+ [cytosol] + pantothenate [cytosol]. HMR_4721, encoded by SLC5A6. PMID 10334869, 12603856, 17024033, 9516450.
- pantothenate [cytosol] → pantothenate [extracellular]. Release of Pantothenate, no gene assigned. PMID 21749321.
- ATP [cytosol] + H2O [cytosol] + 2 Na+ [extracellular] + pantothenate [extracellular] → ADP [cytosol] + H+ [cytosol] + 2 Na+ [cytosol] + pantothenate [cytosol] + Pi [cytosol]. HMR_8930, encoded by SLC5A6.
- pantothenate [extracellular] ⇌ pantothenate [cytosol]. Transport of (R)-Pantothenate, no gene assigned.
- 2 Na+ [extracellular] + pantothenate [extracellular] → 2 Na+ [cytosol] + pantothenate [cytosol]. HMR_9607, encoded by SLC5A6.
- ATP [cytosol] + H2O [cytosol] + Na+ [extracellular] + pantothenate [extracellular] → ADP [cytosol] + H+ [cytosol] + Na+ [cytosol] + pantothenate [cytosol] + Pi [cytosol]. Pantothenate Sodium Symporter Ii, encoded by SLC5A6. PMID 10329687, 10334869, 12646417, 15561972, 9516450.
- PPi [cytosol] ⇌ PPi [mitochondria]. Diphopshate Transporter, Mitochondrial, no gene assigned.
- ATP + H+ + phosphopantetheine ⇌ PPi + dephospho-CoA in the extracellular. Phosphopantetheine Adenylyltransferase, Extracellular (EC 2.7.7.3), no gene assigned.
- ubiquinol [cytosol] ⇌ ubiquinol [extracellular]. Transport of Ubiquinol into Lymph, no gene assigned. PMID 17482886.
- S-Sulfo-L-Cysteine [cytosol] ⇌ S-Sulfo-L-Cysteine [extracellular]. Secretion of Sulfocysteine into Extracellular Space, no gene assigned. PMID 2621485.
- ubiquinol [mitochondria] ⇌ ubiquinol [cytosol]. Transport of Ubiquinol into Cytosol, no gene assigned.
- ubiquinone [cytosol] ⇌ ubiquinone [mitochondria]. Transport of Ubiquinone into Mitochondria, no gene assigned.
- 4-hydroxyphenylpyruvate [extracellular] ⇌ 4-hydroxyphenylpyruvate [cytosol]. Transport of 3- (4-Hydroxyphenyl)Pyruvate, no gene assigned.
- 4-hydroxyphenylpyruvate [cytosol] + H+ [cytosol] ⇌ 4-hydroxyphenylpyruvate [mitochondria] + H+ [mitochondria]. HMR_6781, no gene assigned.
- 3-methyl-2-oxobutyrate [extracellular] ⇌ 3-methyl-2-oxobutyrate [cytosol]. Transport of 3-Methyl-2-Oxobutanoate, no gene assigned.
- 3-methyl-2-oxobutyrate [cytosol] ⇌ 3-methyl-2-oxobutyrate [mitochondria]. HMR_3746, no gene assigned.
- 3-methyl-2-oxobutyrate [cytosol] + H+ [cytosol] → 3-methyl-2-oxobutyrate [mitochondria] + H+ [mitochondria]. 3-Methyl-2-Oxobutanoate Mitochondrial Transport via Proton Symport, no gene assigned. PMID 8428987.
- 2-oxo-3-methylvalerate [extracellular] ⇌ 2-oxo-3-methylvalerate [cytosol]. Transport of 3-Methyl-2-Oxopentanoate, no gene assigned.
- 2-oxo-3-methylvalerate [cytosol] + H+ [cytosol] → 2-oxo-3-methylvalerate [mitochondria] + H+ [mitochondria]. HMR_8093, no gene assigned.
- 4-methyl-2-oxopentanoate [extracellular] ⇌ 4-methyl-2-oxopentanoate [cytosol]. Transport of 4-Methyl-2-Oxopentanoate, no gene assigned.
- 4-methyl-2-oxopentanoate [cytosol] + H+ [cytosol] → 4-methyl-2-oxopentanoate [mitochondria] + H+ [mitochondria]. HMR_8099, no gene assigned.
- 5-methylthioadenosine [extracellular] ⇌ 5-methylthioadenosine [cytosol]. Transport of 5-S-Methyl-5-Thioadenosine, no gene assigned.
- 2 Na+ [extracellular] + 5-oxoproline [extracellular] ⇌ 5-oxoproline [cytosol] + 2 Na+ [cytosol]. Transport of 5-Oxoprolinate, no gene assigned.
- SAH [extracellular] ⇌ SAH [cytosol]. Transport of S-Adenosyl-L-Homocysteine, no gene assigned.
- AICAR [extracellular] ⇌ AICAR [cytosol]. Transport of 5-Amino-1- (5-Phospho-D-Ribosyl)Imidazole-4-Carboxamide (EC 1.1.1.44), no gene assigned.
- anthranilate [extracellular] ⇌ anthranilate [cytosol]. Transport of Anthranilate, no gene assigned.
- N-carbamoyl-L-aspartate [extracellular] ⇌ N-carbamoyl-L-aspartate [cytosol]. Transport of N-Carbamoyl-L-Aspartate, no gene assigned.
- Na+ [extracellular] + glyceraldehyde [extracellular] ⇌ glyceraldehyde [cytosol] + Na+ [cytosol]. Transport of Glyceraldehyde, no gene assigned.
- 3-hydroxyanthranilate [extracellular] ⇌ 3-hydroxyanthranilate [cytosol]. Transport of 3-Hydroxyanthranilate, no gene assigned.
- 2-phospho-D-glycerate [extracellular] ⇌ 2-phospho-D-glycerate [cytosol]. Transport of 2-Phospho-D-Glycerate, no gene assigned.
- phosphocholine [extracellular] ⇌ phosphocholine [cytosol]. Transport of Choline Phosphate, no gene assigned.
- phosphocholine [cytosol] ⇌ phosphocholine [lysosome]. HMR_8244, no gene assigned.
- phosphocholine [cytosol] ⇌ phosphocholine [Golgi apparatus]. HMR_8243, no gene assigned.
- phosphocholine [cytosol] ⇌ phosphocholine [nucleus]. Choline Phosphate Intracellular Transport, no gene assigned.
- L-cystathionine [extracellular] ⇌ L-cystathionine [cytosol]. Transport of Cystine, no gene assigned.
- L-cystathionine [cytosol] ⇌ L-cystathionine [mitochondria]. HMR_3921, no gene assigned.
- dCMP [extracellular] ⇌ dCMP [cytosol]. Transport of dCMP, no gene assigned.
- dCMP [cytosol] ⇌ dCMP [lysosome]. HMR_8490, no gene assigned.
- dCMP [mitochondria] ⇌ dCMP [cytosol]. DCMPtm, no gene assigned.
- dimethylglycine [extracellular] ⇌ dimethylglycine [cytosol]. Transport of Dimethylglycine, no gene assigned.
- dimethylglycine [cytosol] ⇌ dimethylglycine [mitochondria]. HMR_8438, no gene assigned.
- fumarate [extracellular] ⇌ fumarate [cytosol]. Transport of Fumarate, no gene assigned.
- fumarate [cytosol] + Pi [mitochondria] → fumarate [mitochondria] + Pi [cytosol]. HMR_3971, encoded by SLC25A10.
- sn-glycerol-3-PC [extracellular] ⇌ sn-glycerol-3-PC [cytosol]. Transport of Glycerophosphocholine, no gene assigned.
- glucuronate [extracellular] ⇌ glucuronate [cytosol]. Transport of D-Glucuronate, no gene assigned.
- glucuronate [cytosol] + H+ [cytosol] ⇌ glucuronate [lysosome] + H+ [lysosome]. HMR_8887, encoded by SLC17A5.
- glucuronate [cytosol] → glucuronate [endoplasmic reticulum]. HMR_8886, no gene assigned.
- xanthine [extracellular] ⇌ xanthine [cytosol]. Transport of Xanthine, no gene assigned.
- xanthine [cytosol] ⇌ xanthine [peroxisome]. HMR_4647, no gene assigned.
- xanthosine-5-phosphate [extracellular] ⇌ xanthosine-5-phosphate [cytosol]. Transport of XMP, no gene assigned.
- xanthosine [extracellular] ⇌ xanthosine [cytosol]. Transport of Xanthosine, no gene assigned.
- 3-phospho-D-glycerate [extracellular] ⇌ 3-phospho-D-glycerate [cytosol]. Transport of 3-Phospho-D-Glycerate, no gene assigned.
- 3-phospho-D-glycerate [cytosol] ⇌ 3-phospho-D-glycerate [mitochondria]. HMR_4367, no gene assigned. PMID 4358819.
- UDP-glucuronate [extracellular] ⇌ UDP-glucuronate [cytosol]. Transport of UDP-Glucuronate, no gene assigned.
- UDP-glucuronate [cytosol] + UDP-N-acetylglucosamine [cytosol] → 2 H+ [cytosol] + hyaluronan biosynthesis, precursor 1 [extracellular] + 2 UDP [cytosol]. HMR_7568 (EC 2.4.1.212), encoded by HAS3 or HAS1 or HAS2.
- hyaluronan biosynthesis, precursor 1 [extracellular] + UDP-glucuronate [cytosol] + UDP-N-acetylglucosamine [cytosol] → 2 H+ [cytosol] + hyaluronate [extracellular] + 2 UDP [cytosol]. HMR_7569 (EC 2.4.1.212), encoded by HAS3 or HAS1 or HAS2.
- hyaluronate [extracellular] → hyaluronate [lysosome]. HMR_7570, no gene assigned.
- IMP [extracellular] ⇌ IMP [cytosol]. Transport of IMP, no gene assigned.
- sn-glycerol-3-phosphate [extracellular] ⇌ sn-glycerol-3-phosphate [cytosol]. Transport of Glycerophosphoric Acid, no gene assigned.
- Pi [mitochondria] + sn-glycerol-3-phosphate [cytosol] → Pi [cytosol] + sn-glycerol-3-phosphate [mitochondria]. HMR_6389, encoded by SLC37A1. PMID 12811562.
- sn-glycerol-3-phosphate [cytosol] → sn-glycerol-3-phosphate [mitochondria]. HMR_8891, no gene assigned.
- sn-glycerol-3-phosphate [cytosol] ⇌ sn-glycerol-3-phosphate [peroxisome]. HMR_5414, no gene assigned. PMID 17045662.
- Glycerol 2-Phosphate ⇌ sn-glycerol-3-phosphate in the cytosol. Formation of Glycerol-3-Phosphate (EC 3.1.1.4), no gene assigned. PMID 182119, 3829393.
- nicotinate ribonucleotide [extracellular] ⇌ nicotinate ribonucleotide [cytosol]. Transport of Nicotinate D-Ribonucleotide, no gene assigned.
- nicotinate ribonucleotide [cytosol] ⇌ nicotinate ribonucleotide [nucleus]. HMR_4275, no gene assigned.
- orotidine-5-phosphate [extracellular] ⇌ orotidine-5-phosphate [cytosol]. Transport of Orotidylic Acid, no gene assigned.
- ATP [cytosol] + H2O [cytosol] + heme [cytosol] → ADP [cytosol] + H+ [cytosol] + heme [extracellular] + Pi [cytosol]. Heme Transport by ABCg2, encoded by ABCG2.
- argininosuccinate [cytosol] → argininosuccinate [extracellular]. Transport of L-Arginosuccinic Acid, no gene assigned.
- azelaic acid [cytosol] ⇌ azelaic acid [extracellular]. Transport of Azelaic Acid (C08261, Azelate), Extracellular, no gene assigned.
- 3-Methyl-Thio-Propionate [cytosol] → 3-Methyl-Thio-Propionate [extracellular]. Secretion of 3-Methyl-Thio-Propionate (EC 3.1.1.3), no gene assigned. PMID 3899101, 3085650, 1770796, 3689352.
- H+ [cytosol] + Phenyllactate [cytosol] ⇌ H+ [extracellular] + Phenyllactate [extracellular]. Transport of Phenyl Lactate (EC 3.1.1.4), no gene assigned.
- ATP [cytosol] + H2O [cytosol] + 21-Hydroxypregnenolone [cytosol] → ADP [cytosol] + H+ [cytosol] + Pi [cytosol] + 21-Hydroxypregnenolone [extracellular]. Transport of 21-Hydroxypregnenolone, Active Transport (EC 3.1.1.4), no gene assigned.
- 21-Hydroxypregnenolone [cytosol] ⇌ 21-Hydroxypregnenolone [extracellular]. Transport of 21-Hydroxypregnenolone, Diffusion (EC 3.1.1.4), no gene assigned.
- 4-hydroxyphenyllactate [cytosol] + H+ [cytosol] ⇌ H+ [extracellular] + 4-hydroxyphenyllactate [extracellular]. Transport of 3- (4-Hydroxyphenyl)Lactate (EC 3.1.1.4), no gene assigned.
- 3-(3-Hydroxy-Phenyl)Propionate Hydroxy Derivative Glucuronide [cytosol] ⇌ 3-(3-Hydroxy-Phenyl)Propionate Hydroxy Derivative Glucuronide [extracellular]. Transport of 3- (3-Hydroxy-Phenyl)Propionate Hydroxy Derivative Glucuronide into Urine (EC 3.1.1.4), no gene assigned. PMID 11375750.
- hydracrylate [cytosol] ⇌ hydracrylate [extracellular]. Transpot of 3-Hydroxypropionate (EC 3.1.1.4), no gene assigned.
- 3-methoxytyramine [cytosol] ⇌ 3-methoxytyramine [extracellular]. Transport of 3-Methoxytyramine, Diffusion (EC 3.1.1.4), no gene assigned.
- 3-ureidoisobutyrate [cytosol] ⇌ 3-ureidoisobutyrate [extracellular]. Transport of 3-Ureidoisobutyrate, Diffusion (EC 3.1.1.4), no gene assigned.
- 4-acetamidobutanoate [extracellular] ⇌ 4-acetamidobutanoate [cytosol]. Diffusion of 4-Acetamidobutanoate (EC 3.1.1.4), no gene assigned.

Subsystem: Transport reactions